Pentose phosphate pathway in Saccharomyces cerevisiae S288C
Subsystem of Model Exported from COBRA Toolbox (hongzhonglu/yeast_GEM_multi_omics_analysis), a genome-scale metabolic model of Saccharomyces cerevisiae S288C. It holds 13 reactions and 19 genes.

1. phosphoglucomutase (r_0888)
   D-glucose 6-phosphate ⇌ D-glucose 1-phosphate  (cytoplasm)
   Genes: PGM2 [YMR105C] or PGM1 [YKL127W]

2. phosphopentomutase (r_0907)
   alpha-D-ribose 1-phosphate(2-) ⇌ ribose-5-phosphate  (cytoplasm)
   Genes: PGM1 [YKL127W] or PGM2 [YMR105C] or PRM15 [YMR278W]

3. phosphoribosylpyrophosphate synthetase (r_0916)
   ATP + ribose-5-phosphate → AMP + H+ + PRPP  (cytoplasm)
   Genes: (PRS1 [YKL181W] and PRS2 [YER099C]) or (PRS1 [YKL181W] and PRS3 [YHL011C]) or (PRS1 [YKL181W] and PRS4 [YBL068W]) or (PRS2 [YER099C] and PRS5 [YOL061W]) or (PRS4 [YBL068W] and PRS5 [YOL061W])

4. ribose-5-phosphate isomerase (r_0982)
   D-ribulose 5-phosphate ⇌ ribose-5-phosphate  (cytoplasm)
   Genes: RKI1 [YOR095C]

5. transketolase 1 (r_1049)
   D-xylulose 5-phosphate + ribose-5-phosphate ⇌ glyceraldehyde 3-phosphate + sedoheptulose 7-phosphate  (cytoplasm)
   Genes: TKL2 [YBR117C] or TKL1 [YPR074C]

6. transaldolase (r_1048)
   glyceraldehyde 3-phosphate + sedoheptulose 7-phosphate ⇌ D-erythrose 4-phosphate + D-fructose 6-phosphate  (cytoplasm)
   Genes: NQM1 [YGR043C] or TAL1 [YLR354C]

7. transketolase 2 (r_1050)
   D-erythrose 4-phosphate + D-xylulose 5-phosphate ⇌ D-fructose 6-phosphate + glyceraldehyde 3-phosphate  (cytoplasm)
   Genes: TKL2 [YBR117C] or TKL1 [YPR074C]

8. D-Gluconate:NADP+ 5-oxidoreductase (r_4384)
   H+ + NADPH + 5-dehydro-D-gluconate → NADP(+) + D-gluconate  (cytoplasm)

9. glucose 6-phosphate dehydrogenase (r_0466)
   D-glucose 6-phosphate + NADP(+) → 6-O-phosphono-D-glucono-1,5-lactone + H+ + NADPH  (cytoplasm)
   Genes: ZWF1 [YNL241C]

10. 6-phosphogluconolactonase (r_0091)
   6-O-phosphono-D-glucono-1,5-lactone + H2O → 6-phospho-D-gluconate + H+  (cytoplasm)
   Genes: SOL4 [YGR248W] or SOL3 [YHR163W]

11. phosphogluconate dehydrogenase (r_0889)
   6-phospho-D-gluconate + NADP(+) → CO2 + D-ribulose 5-phosphate + NADPH  (cytoplasm)
   Genes: GND2 [YGR256W] or GND1 [YHR183W]

12. ribulose 5-phosphate 3-epimerase (r_0984)
   D-ribulose 5-phosphate ⇌ D-xylulose 5-phosphate  (cytoplasm)
   Genes: RPE1 [YJL121C]

13. 6-phosphogluconate phosphatase (r_4567)
   6-phospho-D-gluconate + H2O → phosphate + D-gluconate  (cytoplasm)
   Note: metabolites observed in metabolomics data (PR #156) | model.S(610,3928) curated (PR #222)